matlab (SysBioChalmers/nomenclature-toolbox): Purine metabolism
Organism: an organism or community that the file does not name
52 reactions and 53 genes.
The model file names no subsystems; reactions are grouped by the subsystem or pathway that their identifiers have in BiGG, VMH, KEGG or MetaCyc, so a group may be only a fragment of its pathway.

1. Ribonucleotide reductase: ATP, EC 1.17.4.2
   ATP + trdrd -> H2O + trdox + dATP  (cytosol)
   Genes: kb|g.23407.CDS.966

2. ATP:nucleoside-diphosphate phosphatransferase, EC 2.7.4.6
   ATP + dADP <-> ADP + dATP  (cytosol)
   Genes: kb|g.23407.CDS.1555

3. ATP:GTP 3'-pyrophosphotransferase, EC 2.7.6.5
   ATP + GTP <-> AMP + Guanosine 5'-triphosphate,3'-diphosphate  (cytosol)
   Genes: kb|g.23407.CDS.158 or kb|g.23407.CDS.119

4. Ribonucleotide reductase: ADP, EC 1.17.4.1
   ADP + trdrd -> H2O + trdox + dADP  (cytosol)
   Genes: (kb|g.23407.CDS.1300 or kb|g.23407.CDS.1504 or kb|g.23407.CDS.1691) and kb|g.23407.CDS.943 and kb|g.23407.CDS.1309

5. ATP:AMP phosphotransferase, EC 2.7.4.11, 2.7.4.3
   ATP + dAMP <-> ADP + dADP  (cytosol)
   Genes: kb|g.23407.CDS.775 or kb|g.23407.CDS.880

6. 2'-Deoxyadenosine 5'-monophosphate phosphohydrolase, EC 3.1.3.5
   H2O + dAMP -> H+ + Phosphate + Deoxyadenosine  (cytosol)
   Genes: kb|g.23407.CDS.1670 or kb|g.23407.CDS.1534

7. Deoxyadenosine aminohydrolase, EC 3.5.4.4
   H+ + H2O + Deoxyadenosine -> NH3 + Deoxyinosine  (cytosol)
   Genes: kb|g.23407.CDS.424

8. Deoxyinosine:orthophosphate ribosyltransferase, EC 2.4.2.1, 2.4.2.4
   H+ + Phosphate + Deoxyinosine <-> deoxyribose-1-phosphate + HYXN  (cytosol)
   Genes: kb|g.23407.CDS.2158 or kb|g.23407.CDS.2100

9. IMP:pyrophosphate phosphoribosyltransferase, EC 2.4.2.8
   PRPP + HYXN -> PPi + IMP  (cytosol)
   Genes: kb|g.23407.CDS.2192

10. IMP 1,2-hydrolase (decyclizing), EC 2.1.2.3, 3.5.4.10
   H2O + IMP <-> FAICAR  (cytosol)
   Genes: kb|g.23407.CDS.1322 and kb|g.23407.CDS.1322

11. 10-Formyltetrahydrofolate:5'-phosphoribosyl-5-amino-4-, EC 2.1.2.3
   10-Formyltetrahydrofolate + AICAR <-> Tetrahydrofolate + FAICAR  (cytosol)
   Genes: kb|g.23407.CDS.1322 and kb|g.23407.CDS.1322

12. 10-Formyltetrahydrofolate:5'-phosphoribosylglycinamide, EC 2.1.2.2
   10-Formyltetrahydrofolate + GAR <-> H+ + Tetrahydrofolate + N-Formyl-GAR  (cytosol)
   Genes: kb|g.23407.CDS.1032

13. 5'-Phosphoribosylformylglycinamide:L-glutamine amido-ligase, EC 6.3.5.3
   ATP + H2O + L-Glutamine + N-Formyl-GAR -> H+ + ADP + Phosphate + 5'-Phosphoribosylformylglycinamidine + L-Glutamate  (cytosol)
   Genes: unknown gene and (kb|g.23407.CDS.1805 or kb|g.23407.CDS.1618) and (kb|g.23407.CDS.1805 or kb|g.23407.CDS.1618)

14. 2-(Formamido)-N1-(5-phosphoribosyl)acetamidine cyclo-ligase, EC 6.3.3.1
   ATP + 5'-Phosphoribosylformylglycinamidine <-> H+ + ADP + Phosphate + AIR  (cytosol)
   Genes: kb|g.23407.CDS.1933 or kb|g.23407.CDS.990 or kb|g.23407.CDS.1562

15. IMP:NAD+ oxidoreductase, EC 1.1.1.205
   NAD + H2O + IMP <-> H+ + NADH + XMP  (cytosol)
   Genes: kb|g.23407.CDS.1061 or kb|g.23407.CDS.1891

16. Xanthosine 5'-phosphate phosphohydrolase, EC 3.1.3.5
   H2O + XMP -> H+ + Phosphate + Xanthosine  (cytosol)
   Genes: kb|g.23407.CDS.1670 or kb|g.23407.CDS.1534

17. Xanthosine:orthophosphate ribosyltransferase, EC 2.4.2.-, 2.4.2.1
   H+ + Phosphate + Xanthosine <-> Ribose 1-phosphate + XAN  (cytosol)
   Genes: kb|g.23407.CDS.2158 or kb|g.23407.CDS.2100

18. XMP:pyrophosphate phosphoribosyltransferase, EC 2.4.2.22, 2.4.2.8
   XAN + PRPP -> PPi + XMP  (cytosol)
   Genes: kb|g.23407.CDS.2192 or kb|g.23407.CDS.608

19. Adenosine:orthophosphate ribosyltransferase, EC 2.4.2.1
   H+ + Phosphate + Adenosine <-> Adenine + Ribose 1-phosphate  (cytosol)
   Genes: kb|g.23407.CDS.2158 or kb|g.23407.CDS.2100

20. AMP:pyrophosphate phosphoribosyltransferase, EC 2.4.2.7, 2.4.2.8
   Adenine + PRPP -> PPi + AMP  (cytosol)
   Genes: kb|g.23407.CDS.1918

21. Deoxyadenosine:orthophosphate ribosyltransferase, EC 2.4.2.1
   H+ + Phosphate + Deoxyadenosine <-> deoxyribose-1-phosphate + Adenine  (cytosol)
   Genes: kb|g.23407.CDS.2158 or kb|g.23407.CDS.2100

22. Deoxyguanosine:orthophosphate ribosyltransferase, EC 2.4.2.1, 2.4.2.4
   H+ + Phosphate + Deoxyguanosine <-> Guanine + deoxyribose-1-phosphate  (cytosol)
   Genes: kb|g.23407.CDS.2158 or kb|g.23407.CDS.2100

23. GMP:pyrophosphate phosphoribosyltransferase, EC 2.4.2.22, 2.4.2.7, 2.4.2.8
   Guanine + PRPP -> PPi + GMP  (cytosol)
   Genes: kb|g.23407.CDS.2192

24. ATP:(d)GMP phosphotransferase, EC 2.7.4.8
   ATP + GMP <-> ADP + GDP  (cytosol)
   Genes: kb|g.23407.CDS.512

25. Guanosine 5'-monophosphate phosphohydrolase, EC 3.1.3.5
   H2O + GMP -> H+ + Phosphate + Guanosine  (cytosol)
   Genes: kb|g.23407.CDS.1670 or kb|g.23407.CDS.1534

26. guanosine:orthophosphate ribosyltransferase, EC 2.4.2.1, 2.4.2.15
   H+ + Phosphate + Guanosine <-> Guanine + Ribose 1-phosphate  (cytosol)
   Genes: kb|g.23407.CDS.2158 or kb|g.23407.CDS.2100

27. inosine:orthophosphate ribosyltransferase, EC 2.4.2.1, 2.4.2.15
   H+ + Phosphate + Inosine <-> Ribose 1-phosphate + HYXN  (cytosol)
   Genes: kb|g.23407.CDS.2158 or kb|g.23407.CDS.2100

28. IMP:L-aspartate ligase (GDP-forming), EC 6.3.4.4
   GTP + L-Aspartate + IMP <-> 2 H+ + Phosphate + GDP + Adenylosuccinate  (cytosol)
   Genes: kb|g.23407.CDS.2052

29. N6-(1,2-Dicarboxyethyl)AMP AMP-lyase, EC 4.3.2.2
   Adenylosuccinate <-> Fumarate + AMP  (cytosol)
   Genes: kb|g.23407.CDS.1372

30. 1-(5'-Phosphoribosyl)-5-amino-4-(N-succinocarboxamide)-imidazole, EC 4.3.2.2
   SAICAR <-> Fumarate + AICAR  (cytosol)
   Genes: kb|g.23407.CDS.1372

31. Inosine 5'-monophosphate phosphohydrolase, EC 3.1.3.5, 3.1.3.99
   H2O + IMP -> H+ + Phosphate + Inosine  (cytosol)
   Genes: kb|g.23407.CDS.1670 or kb|g.23407.CDS.1534

32. Adenosine aminohydrolase, EC 3.5.4.4
   H+ + H2O + Adenosine <-> NH3 + Inosine  (cytosol)
   Genes: kb|g.23407.CDS.424

33. 2',3'-Cyclic AMP 3'-nucleotidohydrolase, EC 3.1.4.16
   H2O + 2',3'-Cyclic AMP -> 3'-AMP  (cytosol)
   Genes: kb|g.23407.CDS.113 or kb|g.23407.CDS.759 or kb|g.23407.CDS.231 or kb|g.23407.CDS.384 or kb|g.23407.CDS.216 or kb|g.23407.CDS.642 or kb|g.23407.CDS.922

34. 1-(5-Phosphoribosyl)-5-amino-4-carboxyimidazole:L-aspartate ligase, EC 6.3.2.6
   ATP + 5'-Phosphoribosyl-4-carboxy-5-aminoimidazole + L-Aspartate -> 2 H+ + ADP + Phosphate + SAICAR  (cytosol)
   Genes: kb|g.23407.CDS.1717 or kb|g.23407.CDS.1816

35. ADPribose ribophosphohydrolase, EC 3.6.1.-, 3.6.1.13, 3.6.1.21
   H2O + ADPribose -> AMP + ribose-5-phosphate  (cytosol)
   Genes: kb|g.23407.CDS.1749

36. ATP:nucleoside-diphosphate phosphatransferase, EC 2.7.4.6
   ATP + IDP <-> ADP + ITP  (cytosol)
   Genes: kb|g.23407.CDS.1555

37. 2',3'-Cyclic GMP 3'-nucleotidohydrolase, EC 3.1.4.16
   H2O + 2',3'-Cyclic GMP -> Gp  (cytosol)
   Genes: kb|g.23407.CDS.113 or kb|g.23407.CDS.759 or kb|g.23407.CDS.231 or kb|g.23407.CDS.384 or kb|g.23407.CDS.216 or kb|g.23407.CDS.642 or kb|g.23407.CDS.922

38. Ribonucleotide reductase: GTP, EC 1.17.4.2
   GTP + trdrd -> H2O + dGTP + trdox  (cytosol)
   Genes: kb|g.23407.CDS.966

39. ATP:nucleoside-diphosphate phosphatransferase, EC 2.7.4.6
   ATP + dGDP <-> ADP + dGTP  (cytosol)
   Genes: kb|g.23407.CDS.1555

40. 5-Phosphoribosylamine:pyrophosphate phosphoribosyltransferase, EC 2.4.2.14
   H2O + L-Glutamine + PRPP -> PPi + L-Glutamate + 5-Phosphoribosylamine  (cytosol)
   Genes: kb|g.23407.CDS.1453

41. 5-Phospho-D-ribosylamine:glycine ligase (ADP-forming), EC 6.3.4.13
   ATP + Glycine + 5-Phosphoribosylamine -> H+ + ADP + Phosphate + GAR  (cytosol)
   Genes: kb|g.23407.CDS.1169

42. ATP:AMP phosphotransferase, EC 2.7.4.3
   ATP + AMP <-> 2 ADP  (cytosol)
   Genes: kb|g.23407.CDS.775 or kb|g.23407.CDS.880

43. 1-(5-Phospho-D-ribosyl)-5-amino-4-imidazolecarboxylate carboxy-lyase, EC 4.1.1.21
   H+ + 5'-Phosphoribosyl-4-carboxy-5-aminoimidazole -> AIR + CO2  (cytosol)
   Genes: kb|g.23407.CDS.1793 or kb|g.23407.CDS.1114

44. Ribonucleotide reductase: GDP, EC 1.17.4.1
   GDP + trdrd -> H2O + dGDP + trdox  (cytosol)
   Genes: (kb|g.23407.CDS.1300 or kb|g.23407.CDS.1504 or kb|g.23407.CDS.1691) and kb|g.23407.CDS.943 and kb|g.23407.CDS.1309

45. ATP:(d)GMP phosphotransferase, EC 2.7.4.12, 2.7.4.8
   ATP + dGMP <-> ADP + dGDP  (cytosol)
   Genes: kb|g.23407.CDS.512

46. 2'-Deoxyguanosine 5'-monophosphate phosphohydrolase, EC 3.1.3.5
   H2O + dGMP -> H+ + Phosphate + Deoxyguanosine  (cytosol)
   Genes: kb|g.23407.CDS.1670 or kb|g.23407.CDS.1534

47. Adenosine 5'-monophosphate phosphohydrolase, EC 3.1.3.5
   AMP + H2O -> H+ + Phosphate + Adenosine  (cytosol)
   Genes: kb|g.23407.CDS.1670 or kb|g.23407.CDS.1534

48. ATP:nucleoside-diphosphate phosphatransferase, EC 2.7.4.6
   ATP + GDP <-> ADP + GTP  (cytosol)
   Genes: kb|g.23407.CDS.1555

49. Urea amidohydrolase, EC 3.5.1.5
   2 H+ + H2O + Urea -> 2 NH3 + CO2  (cytosol)
   Genes: (kb|g.23407.CDS.1226 and kb|g.23407.CDS.1802 and kb|g.23407.CDS.1337 and kb|g.23407.CDS.1184) or (unknown gene and kb|g.23407.CDS.380 and (kb|g.23407.CDS.1594 or kb|g.23407.CDS.45 or kb|g.23407.CDS.250))

50. ATP phosphohydrolase (protein-secreting), EC 3.6.1.15, 3.6.1.3, 3.6.1.5
   ATP + H2O -> H+ + ADP + Phosphate  (cytosol)
   Genes: unknown gene

51. rxn04457
   H+ + 5-Hydroxy-2-oxo-4-ureido-2,5-dihydro-1H-imidazole-5-carboxylate -> CO2 + (R)-Allantoin  (cytosol)
   Genes: unknown gene

52. rxn04456, EC 4.1.1.-
   H+ + 5-Hydroxy-2-oxo-4-ureido-2,5-dihydro-1H-imidazole-5-carboxylate -> CO2 + Allantoin  (cytosol)
   Genes: unknown gene